AGORA2 Staphylococcus aureus M0108: Nucleotide interconversion
Organism: Staphylococcus aureus M0108
67 reactions and 30 genes.

- 2,3-cyclic UMP(1-) + H2O -> 3-UMP(2-) + H+ in the cytosol. 2,3-Cyclic UMP 3-nucleotidohydrolase (EC 3.1.4.16), encoded by UG3_RS08640 or UG3_RS04470.
- 2,3-Cyclic CMP + H2O -> 3-cmp + H+ in the cytosol. 2,3-Cyclic CMP 3-nucleotidohydrolase (EC 3.1.4.16), encoded by UG3_RS08640 or UG3_RS04470.
- 2,3-Cyclic AMP + H2O -> 3-AMP(2-) + H+ in the cytosol. 2,3-Cyclic AMP 3-nucleotidohydrolase (EC 3.1.4.16), encoded by UG3_RS04470 or UG3_RS08640.
- 2,3-Cyclic GMP + H2O -> 3-GMP + H+ in the cytosol. 2,3-Cyclic GMP 3-nucleotidohydrolase (EC 3.1.4.16), encoded by UG3_RS08640 or UG3_RS04470.
- AMP + ATP <-> 2 ADP in the cytosol. Adenylate Kinase (EC 2.7.4.3), encoded by 1158510.3.2162_17.peg.
- AMP + triphosphate(5-) <-> ADP + Diphosphate in the cytosol. adenylate kinase (Inorganic triphosphate) (EC 2.7.4.3), encoded by UG3_RS14890.
- AMP + GTP <-> ADP + GDP in the cytosol. Adentylate Kinase (GTP) (EC 2.7.4.10, 2.7.4.4), encoded by 1158510.3.2162_17.peg.
- ATP -> 3,5-cyclic AMP(1-) + Diphosphate in the cytosol. Adenylate Cyclase (EC 4.6.1.1), encoded by UG3_RS08540 or UG3_RS08540.
- ADPribose + H2O -> AMP + 2 H+ + alpha-D-Ribose 5-phosphate in the cytosol. ADPribose Diphosphatase (EC 3.6.1.13), encoded by UG3_RS11225.
- H2O + adenosine 3,5-bismonophosphate(4-) -> AMP + phosphate in the cytosol. 3, 5-Bisphosphate Nucleotidase (EC 3.1.3.7, 3.1.3.97), no gene assigned.
- ATP + Cytidine -> ADP + CMP + H+ in the cytosol. ATPcytidine 5-Phosphotransferase (EC 2.7.1.213, 2.7.1.48), encoded by UG3_RS11770.
- Cytidine + GTP -> CMP + GDP + H+ in the cytosol. cytidine kinase (GTP) (EC 2.7.1.213, 2.7.1.48), encoded by UG3_RS11770.
- ATP + CMP <-> ADP + CDP in the cytosol. Cytidylate Kinase (CMP) (EC 2.7.4.14, 2.7.4.25), encoded by UG3_RS11120.
- AMP + CTP <-> ADP + CDP in the cytosol. adenylate kinase (CTP), encoded by 1158510.3.2162_17.peg.
- ATP + CDP <-> ADP + CTP in the cytosol. Nucleoside-Diphosphate Kinase (ATP:CDP) (EC 2.7.4.6), encoded by UG3_RS11080.
- CTP + Reduced thioredoxin -> dCTP + H2O + Oxidized thioredoxin in the cytosol. ribonucleoside-triphosphate reductase (CTP) (EC 1.17.4.2), encoded by UG3_RS16775.
- AMP + dCTP <-> ADP + dCDP in the cytosol. adenylate kinase (dCTP), encoded by 1158510.3.2162_17.peg.
- ATP + dCMP <-> ADP + dCDP in the cytosol. Cytidylate Kinase (dCMP) (EC 2.7.4.13, 2.7.4.14, 2.7.4.25), encoded by UG3_RS11120.
- ATP + dCDP <-> ADP + dCTP in the cytosol. Nucleoside-Diphosphate Kinase (ATP:dCDP) (EC 2.7.4.6), encoded by UG3_RS11080.
- CDP + Reduced thioredoxin -> dCDP + H2O + Oxidized thioredoxin in the cytosol. Ribonucleoside-Diphosphate Reductase (CDP) (EC 1.17.4.1), encoded by UG3_RS07295 and UG3_RS07300 and UG3_RS07290.
- ATP + Deoxyuridine -> ADP + dUMP + H+ in the cytosol. Deoxyuridine Kinase (ATP:Deoxyuridine) (EC 2.7.1.145, 2.7.1.21), encoded by UG3_RS14350.
- dUMP + 5,10-Methylenetetrahydrofolate -> 7,8-Dihydrofolate + dTMP in the cytosol. Thymidylate Synthase (EC 2.1.1.45), encoded by 1158510.3.1371_20.peg.
- ATP + dTMP -> ADP + dTDP in the cytosol. DTMP Kinase (EC 2.7.4.12, 2.7.4.13, 2.7.4.9), encoded by UG3_RS05990.
- AMP + dTTP <-> ADP + dTDP in the cytosol. adenylate kinase (dTTP), encoded by 1158510.3.2162_17.peg.
- ATP + dTDP <-> ADP + dTTP in the cytosol. Nucleoside-Diphosphate Kinase (ATP:dTDP) (EC 2.7.4.6), encoded by UG3_RS11080.
- Deoxyuridine + phosphate <-> 2-Deoxy-D-ribose 1-phosphate + uracil in the cytosol. Deoxyuridine Phosphorylase (EC 2.4.2.1, 2.4.2.2, 2.4.2.3, 2.4.2.4), encoded by (UG3_RS04425 or UG3_RS14445) or UG3_RS14435.
- H2O + Inosine -> Hypoxanthine + D-ribose in the cytosol. Inosine hydrolase (EC 3.2.2.8), encoded by UG3_RS04945.
- ATP + GDP <-> ADP + GTP in the cytosol. Nucleoside-Diphosphate Kinase (ATP:GDP) (EC 2.7.4.6), encoded by UG3_RS11080.
- ATP + UDP <-> ADP + UTP in the cytosol. Nucleoside-Diphosphate Kinase (ATP:UDP) (EC 2.7.4.6), encoded by 1158510.3.1413_16.peg.
- ATP + Ammonium + UTP -> ADP + CTP + 2 H+ + phosphate in the cytosol. CTP Synthase (NH3) (EC 6.3.4.2), encoded by UG3_RS14390.
- Cytidine + UTP -> CMP + H+ + UDP in the cytosol. UTPcytidine 5-phosphotransferase (EC 2.7.1.48), encoded by UG3_RS11770.
- Reduced thioredoxin + UTP -> dUTP + H2O + Oxidized thioredoxin in the cytosol. ribonucleoside-triphosphate reductase (UTP) (EC 1.17.4.2), encoded by UG3_RS16775.
- AMP + dUTP <-> ADP + dUDP in the cytosol. adenylate kinase (dUTP), encoded by 1158510.3.2162_17.peg.
- ATP + dUDP <-> ADP + dUTP in the cytosol. Nucleoside-Diphosphate Kinase (ATP:dUDP) (EC 2.7.4.6), encoded by UG3_RS11080.
- AMP + UTP <-> ADP + UDP in the cytosol. Uridine triphosphate:AMP phosphotransferase (EC 2.7.4.10), encoded by 1158510.3.2162_17.peg.
- AMP + H2O -> Adenosine + phosphate in the cytosol. 5-Nucleotidase (AMP) (EC 3.1.3.5), encoded by UG3_RS17380.
- Adenosine + phosphate <-> Adenine + alpha-D-Ribose 1-phosphate in the cytosol. Purine-Nucleoside Phosphorylase (Adenosine) (EC 2.4.2.1), encoded by UG3_RS04425 or UG3_RS14445.
- phosphate + xanthosine <-> alpha-D-Ribose 1-phosphate + Xanthine in the cytosol. Purine-Nucleoside Phosphorylase (Xanthosine) (EC 2.4.2.-, 2.4.2.1), encoded by UG3_RS04425 or UG3_RS14445.
- ADP + Reduced thioredoxin -> dADP + H2O + Oxidized thioredoxin in the cytosol. Ribonucleoside-Diphosphate Reductase (ADP) (EC 1.17.4.1), encoded by UG3_RS07300 and UG3_RS07290 and UG3_RS07295.
- AMP + dATP <-> ADP + dADP in the cytosol. adenylate kinase (dATP), encoded by 1158510.3.2162_17.peg.
- dATP + GMP <-> dADP + GDP in the cytosol. guanylate kinase (GMPdATP) (EC 2.7.4.8), encoded by UG3_RS09810.
- ATP + dADP <-> ADP + dATP in the cytosol. Nucleoside-Diphosphate Kinase (ATP:dADP) (EC 2.7.4.6), encoded by UG3_RS11080.
- ATP + dAMP(2-) <-> ADP + dADP in the cytosol. ATP:AMP Phosphotransferase Ec:2.7.4.11, encoded by UG3_RS14890.
- GDP + Reduced thioredoxin -> dGDP + H2O + Oxidized thioredoxin in the cytosol. Ribonucleoside-Diphosphate Reductase (GDP) (EC 1.17.4.1), encoded by UG3_RS07295 and UG3_RS07300 and UG3_RS07290.
- AMP + dGTP <-> ADP + dGDP in the cytosol. adenylate kinase (dGTP), encoded by 1158510.3.2162_17.peg.
- ATP + dGMP <-> ADP + dGDP in the cytosol. Deoxyguanylate Kinase (dGMP:ATP) (EC 2.7.4.12, 2.7.4.13, 2.7.4.8), encoded by UG3_RS09810.
- ATP + dGDP <-> ADP + dGTP in the cytosol. Nucleoside-Diphosphate Kinase (ATP:dGDP) (EC 2.7.4.6), encoded by UG3_RS11080.
- Reduced thioredoxin + UDP -> dUDP + H2O + Oxidized thioredoxin in the cytosol. Ribonucleoside-Diphosphate Reductase (UDP) (EC 1.17.4.1), encoded by UG3_RS07300 and UG3_RS07290 and UG3_RS07295.
- ATP + Reduced thioredoxin -> dATP + H2O + Oxidized thioredoxin in the cytosol. ribonucleoside-triphosphate reductase (ATP) (EC 1.17.4.2), encoded by UG3_RS16775.
- GTP + Reduced thioredoxin -> dGTP + H2O + Oxidized thioredoxin in the cytosol. ribonucleoside-triphosphate reductase (GTP) (EC 1.17.4.2), encoded by UG3_RS16775.
- ATP + Thymidine -> ADP + dTMP + H+ in the cytosol. Thymidine Kinase (ATP:Thymidine) (EC 2.7.1.145, 2.7.1.21), encoded by UG3_RS14350.
- ATP + UMP -> ADP + UDP in the cytosol. uridylate kinase (UMP) (EC 2.7.4.22), no gene assigned.
- L-aspartate + GTP + IMP -> N6-(1,2-Dicarboxyethyl)-AMP + GDP + 2 H+ + phosphate in the cytosol. Adenylosuccinate Synthase (EC 6.3.4.4), encoded by 1158510.3.2661.peg.
- Cytidine + ITP(3-) -> CMP + H+ + IDP(3-) in the cytosol. ITPcytidine 5-phosphotransferase (EC 2.7.4.14), encoded by UG3_RS11120.
- ATP + IDP(3-) <-> ADP + ITP(3-) in the cytosol. Nucleoside-Diphosphate Kinase (ATP:IDP) (EC 2.7.4.6), encoded by UG3_RS11080.
- ATP + 2-deoxyadenosine -> ADP + dAMP(2-) + H+ in the cytosol. Deoxyadenosine Kinase (EC 2.7.1.145, 2.7.1.74, 2.7.1.76), encoded by (UG3_RS06425 or UG3_RS06430) and (UG3_RS06425 or UG3_RS06430).
- dAMP(2-) + H2O -> 2-deoxyadenosine + phosphate in the cytosol. 5-Nucleotidase (dAMP) (EC 3.1.3.5, 3.1.3.89), encoded by UG3_RS17380.
- ATP + GMP <-> ADP + GDP in the cytosol. Guanylate Kinase (GMP:ATP) (EC 2.7.4.8), encoded by UG3_RS09810.
- GMP + 2 H+ + NADPH -> IMP + NADP+ + Ammonium in the cytosol. GMP Reductase (EC 1.7.1.7), encoded by 1158510.3.1283.peg.
- H2O + IMP + NAD+ -> H+ + NADH + Xanthosine 5-phosphate in the cytosol. IMP Dehydrogenase (EC 1.1.1.205), encoded by 1158510.3.325_21.peg.
- ATP + L-glutamine + H2O + Xanthosine 5-phosphate -> AMP + L-glutamate + GMP + 2 H+ + Diphosphate in the cytosol. GMP Synthase (EC 6.3.5.2), encoded by 1158510.3.324_17.peg.
- GMP + H2O -> Guanosine + phosphate in the cytosol. 5-Nucleotidase (GMP) (EC 3.1.3.5), encoded by UG3_RS17380.
- Guanosine + H2O -> Guanine + D-ribose in the cytosol. Guanosine ribohydrolase (EC 3.2.2.1), encoded by UG3_RS04945.
- H2O + Xanthosine 5-phosphate -> phosphate + xanthosine in the cytosol. 5-Nucleotidase (XMP) (EC 3.1.3.5), encoded by UG3_RS17380.
- H2O + xanthosine -> D-ribose + Xanthine in the cytosol. Xanthosine hydrolase (EC 3.2.2.8), encoded by UG3_RS04945.
- dGMP + H2O -> Deoxyguanosine + phosphate in the cytosol. 5-Nucleotidase (dGMP) (EC 3.1.3.5, 3.1.3.89), encoded by UG3_RS17380.
- ATP + Deoxyguanosine -> ADP + dGMP + H+ in the cytosol. ATP:Deoxyguanosine 5-Phosphotransferase (EC 2.7.1.113), encoded by (UG3_RS06425 or UG3_RS06430) and (UG3_RS06425 or UG3_RS06430).